# Metabolic pathways - Raphanus sativus (radish) (part 7 of 14)
KEGG pathway rsz01100
Organism: Raphanus sativus (radish) (Eukaryotes > Plants > Eudicots > Mustard family)
Derived from the reference map by orthology, which does not show that the pathway is active here.

Mugineic acid biosynthesis, methionine => 3-epihydroxymugineic acid (module M00953, partly present)
4. 3''-Deamino-3''-oxonicotianamine <=> 2'-Deoxymugineic acid. 2'-Deoxymugineic acid + NAD+ <=> 3''-Deamino-3''-oxonicotianamine + NADH + H+ (R07141, EC 1.1.1.285). Catalysed by 3''-deamino-3''-oxonicotianamine reductase: 108828520. Alternatively: 2'-Deoxymugineic acid + NADP+ <=> 3''-Deamino-3''-oxonicotianamine + NADPH + H+ (R07142, EC 1.1.1.285). Catalysed by 3''-deamino-3''-oxonicotianamine reductase: 108828520.
5. 2'-Deoxymugineic acid <=> Mugineic acid. Reaction R07185. No gene is listed for this step.
6. Mugineic acid <=> 3-Epihydroxymugineic acid. Reaction R07186. No gene is listed for this step.
7. From the product of step 4: 2'-Deoxymugineic acid <=> 3-Epihydroxy-2'-deoxymugineic acid. Reaction R07187. No gene is listed for this step.
8. 3-Epihydroxy-2'-deoxymugineic acid <=> 3-Epihydroxymugineic acid. Reaction R12826. No gene is listed for this step.

Pantothenate biosynthesis, 2-oxoisovalerate/spermine => pantothenate (module M00913, partly present)
1. 3-Methyl-2-oxobutanoic acid <=> 2-Dehydropantoate. Reaction R01226 (108817411, 108859015), as in step 2 of module M00119.
2. 2-Dehydropantoate <=> (R)-Pantoate. Reaction R02472. No gene is listed for this step.
3. New starting compound: Spermine <=> 3-Aminopropanal. Spermine + Oxygen + H2O <=> Spermidine + 3-Aminopropanal + Hydrogen peroxide (R09076, EC 1.5.3.16, 1.5.3.17). Catalysed by spermine oxidase: 108815810, 108848433, 108848434; polyamine oxidase: 108847826; polyamine oxidase: 108812262, 108820199, 108831364, 108845973, 108855756.
4. 3-Aminopropanal <=> beta-Alanine. 3-Aminopropanal + NAD+ + H2O <=> beta-Alanine + NADH + H+ (R00904, EC 1.2.1.3). Catalysed by aldehyde dehydrogenase (NAD+): 108813150, 108819307, 108820674, 108821224, 108822843, 108827335, 108831009, 108833038, 108837228, 108841804, 108849649, 108857728, 108863419, 130501398, 130508412; aldehyde dehydrogenase family 7 member A1: 108822442, 130498569.
5. (R)-Pantoate + beta-Alanine <=> Pantothenate. Reaction R02473 (108848739), as in step 5 of module M00119.

Phenylalanine biosynthesis, chorismate => phenylpyruvate => phenylalanine (module M00024, partly present)
1. Chorismate <=> Prephenate. Reaction R01715 (108811545, 108816447, 108823896, 108828546, 108829292, 108833441, 108843149, 130503136), as in step 1 of module M00910.
2. Prephenate <=> Phenylpyruvate. Prephenate <=> Phenylpyruvate + H2O + CO2 (R01373, EC 4.2.1.51, 4.2.1.91). Catalysed by arogenate/prephenate dehydratase: 108820626, 108833130, 108843520, 108855202, 108856376, 108856936, 108857314, 108860851, 108863458, 130509985.
3. Phenylpyruvate <=> L-Phenylalanine. L-Phenylalanine + 2-Oxoglutarate <=> Phenylpyruvate + L-Glutamate (R00694, EC 2.6.1.1, 2.6.1.5, 2.6.1.9). Catalysed by aspartate aminotransferase, chloroplastic: 108832765, 108841249, 108849952; tyrosine aminotransferase: 108807388, 108810163, 108813278, 108818723, 108820767, 108835078, 108836108, 108839484, 108841903, 108846081, 108852514, 108853702, 108854582, 130502282, 130508120; histidinol-phosphate aminotransferase: 108820606; aspartate aminotransferase, cytoplasmic: 108814416, 108826346, 108827901, 108843465, 108862339; aspartate aminotransferase, mitochondrial: 108813306, 108848561; bifunctional aspartate aminotransferase and glutamate/aspartate-prephenate aminotransferase: 108811314, 108848628.

Methionine degradation (module M00035, partly present)
1. L-Methionine <=> S-Adenosyl-L-methionine. Reaction R00177 (108808970, 108811687, 108811774, 108827991, 108845760, 108847942, 108855363, 108862000, 130501059, 130502303, 130502460, 130506786, 130507325, 130507345), as in step 1 of module M00034.
2. S-Adenosyl-L-methionine <=> S-Adenosyl-L-homocysteine. S-Adenosyl-L-methionine + DNA cytosine <=> S-Adenosyl-L-homocysteine + 5-Methylcytosine in DNA (R04858, EC 2.1.1.37). Catalysed by DNA (cytosine-5)-methyltransferase 1: 108807343, 108812222, 108829897, 108843473, 108850263, 108853226, 108860301, 130510109; DNA (cytosine-5)-methyltransferase 3: 108827717, 108827718.
3. S-Adenosyl-L-homocysteine <=> L-Homocysteine. S-Adenosyl-L-homocysteine + H2O <=> Adenosine + L-Homocysteine (R00192, EC 3.13.2.1). Catalysed by adenosylhomocysteinase: 108805146, 108811901, 108812761, 108822318, 108836201, 108856202, 130498866, 130504124.
4. L-Serine + L-Homocysteine <=> L-Cystathionine. Reaction R01290. No gene is listed for this step.

Inositol phosphate metabolism, PI=> PIP2 => Ins(1,4,5)P3 => Ins(1,3,4,5)P4 (module M00130, partly present)
1. 1-Phosphatidyl-D-myo-inositol <=> 1-Phosphatidyl-1D-myo-inositol 4-phosphate. ATP + 1-Phosphatidyl-D-myo-inositol <=> ADP + 1-Phosphatidyl-1D-myo-inositol 4-phosphate (R03361, EC 2.7.1.67). Catalysed by phosphatidylinositol 4-kinase A: 108805592, 108821674, 108861992; phosphatidylinositol 4-kinase B: 108812227, 108859118, 130512684.
2. 1-Phosphatidyl-1D-myo-inositol 4-phosphate <=> 1-Phosphatidyl-D-myo-inositol 4,5-bisphosphate. ATP + 1-Phosphatidyl-1D-myo-inositol 4-phosphate <=> ADP + 1-Phosphatidyl-D-myo-inositol 4,5-bisphosphate (R03469, EC 2.7.1.68). Catalysed by 1-phosphatidylinositol-4-phosphate 5-kinase: 108805485, 108811183, 108811972, 108818923, 108822497, 108825062, 108825063, 108828451, 108829413, 108842782, 108846552, 108858057, 108860130, 108861355, 108861540, 108861918, 108862163, 130494684, 130502255, 130503445, 130510922.
3. 1-Phosphatidyl-D-myo-inositol 4,5-bisphosphate <=> D-myo-Inositol 1,4,5-trisphosphate. 1-Phosphatidyl-D-myo-inositol 4,5-bisphosphate + H2O <=> D-myo-Inositol 1,4,5-trisphosphate + 1,2-Diacyl-sn-glycerol (R03435, EC 3.1.4.11). Catalysed by phosphatidylinositol phospholipase C, delta: 108809915, 108812676, 108824152, 108824416, 108827531, 108834759, 108837390, 108839324, 108840609, 108845281, 108846511, 108847224, 108848705, 108851301, 108852626, 108863243, 130512501.
4. D-myo-Inositol 1,4,5-trisphosphate <=> 1D-myo-Inositol 1,3,4,5-tetrakisphosphate. Reaction R03433. No gene is listed for this step.

CMP-KDO biosynthesis, ribulose-5P => CMP-KDO (module M00063, partly present)
1. D-Ribulose 5-phosphate <=> D-Arabinose 5-phosphate. D-Arabinose 5-phosphate <=> D-Ribulose 5-phosphate (R01530, EC 5.3.1.13). Catalysed by arabinose-5-phosphate isomerase: 108817820.
2. D-Arabinose 5-phosphate <=> 3-Deoxy-D-manno-octulosonate 8-phosphate. 3-Deoxy-D-manno-octulosonate 8-phosphate + Orthophosphate <=> Phosphoenolpyruvate + D-Arabinose 5-phosphate + H2O (R03254, EC 2.5.1.55). Catalysed by 2-dehydro-3-deoxyphosphooctonate aldolase (KDO 8-P synthase): 108815792.
3. 3-Deoxy-D-manno-octulosonate 8-phosphate <=> 3-Deoxy-D-manno-octulosonate. Reaction R03350. No gene is listed for this step.
4. 3-Deoxy-D-manno-octulosonate <=> CMP-3-deoxy-D-manno-octulosonate. CTP + 3-Deoxy-D-manno-octulosonate <=> Diphosphate + CMP-3-deoxy-D-manno-octulosonate (R03351, EC 2.7.7.38). Catalysed by 3-deoxy-manno-octulosonate cytidylyltransferase (CMP-KDO synthetase): 108819286, 108821208, 108857669.

Isoleucine biosynthesis, pyruvate => 2-oxobutanoate (module M00535, partly present)
1. Pyruvate <=> (R)-2-Methylmalate. Reaction R07399. No gene is listed for this step.
2. (R)-2-Methylmalate <=> 2-Methylmaleate. (R)-2-Methylmalate <=> 2-Methylmaleate + H2O (R03896, EC 4.2.1.35). Catalysed by 3-isopropylmalate/(R)-2-methylmalate dehydratase large subunit: 108822883; 3-isopropylmalate/(R)-2-methylmalate dehydratase small subunit: 108806226, 108843968.
3. 2-Methylmaleate <=> D-erythro-3-Methylmalate. 2-Methylmaleate + H2O <=> D-erythro-3-Methylmalate (R03898, EC 4.2.1.35). Catalysed by 3-isopropylmalate/(R)-2-methylmalate dehydratase large subunit: 108822883; 3-isopropylmalate/(R)-2-methylmalate dehydratase small subunit: 108806226, 108843968.
4. D-erythro-3-Methylmalate <=> 2-Oxobutanoate. 2-Oxobutanoate + CO2 + NADH + H+ <=> D-erythro-3-Methylmalate + NAD+ (R00994, EC 1.1.1.85). Catalysed by 3-isopropylmalate dehydrogenase: 108827809, 108839831, 108841948, 108842260.

Galactose degradation, Leloir pathway, galactose => alpha-D-glucose-1P (module M00632, partly present)
1. D-Galactose <=> alpha-D-Galactose (R10619, EC 5.1.3.3). Catalysed by aldose 1-epimerase: 108805905, 108833376, 108839165, 108856597, 108859001, 130496966, 130507581.
2. alpha-D-Galactose <=> alpha-D-Galactose 1-phosphate. Reaction R01092. No gene is listed for this step.
3. alpha-D-Galactose 1-phosphate + UDP-glucose <=> UDP-alpha-D-galactose + D-Glucose 1-phosphate. UDP-glucose + alpha-D-Galactose 1-phosphate <=> D-Glucose 1-phosphate + UDP-alpha-D-galactose (R00955, EC 2.7.7.12). Catalysed by UDPglucose--hexose-1-phosphate uridylyltransferase: 108816397.
4. UDP-alpha-D-galactose <=> UDP-glucose. UDP-glucose <=> UDP-alpha-D-galactose (R00291, EC 5.1.3.2). Catalysed by UDP-glucose 4-epimerase: 108807535, 108818710, 108823831, 108826046, 108827895, 108842137, 108852637, 130494749, 130500367, 130511540.

Keratan sulfate degradation (module M00079, partly present)
1. Keratan sulfate <=> (Gal)2 (GlcNAc)2 (S)3. Reaction R07805. No gene is listed for this step.
2. (Gal)2 (GlcNAc)2 (S)3 <=> (Gal)2 (GlcNAc)2 (S)2. Reaction R07806. No gene is listed for this step.
3. (Gal)2 (GlcNAc)2 (S)2 <=> (Gal)1 (GlcNAc)2 (S)2. G01977 + H2O <=> G13073 + D-Galactose (R07807, EC 3.2.1.23). Catalysed by beta-galactosidase: 108809100, 108854862.
4. (Gal)1 (GlcNAc)2 (S)2 <=> (Gal)1 (GlcNAc)2 (S)1. Reaction R07808. No gene is listed for this step.
5. (Gal)1 (GlcNAc)2 (S)1 <=> (Gal)1 (GlcNAc)1 (S)1. G13074 + H2O <=> G01391 + N-Acetyl-D-glucosamine (R07809, EC 3.2.1.52). Catalysed by hexosaminidase: 108814333, 108848233, 108862246.
- Alternative to steps 4-5: (Gal)1 (GlcNAc)2 (S)2 <=> (Gal)1 (GlcNAc)1 (S)1. G13073 + H2O <=> G01391 + N-Acetyl-D-glucosamine 6-sulfate (R07810, EC 3.2.1.52). Catalysed by hexosaminidase: 108814333, 108848233, 108862246.

Betaine degradation, bacteria, betaine => pyruvate (module M00975, partly present)
1. Betaine <=> N,N-Dimethylglycine. Reaction R13016. No gene is listed for this step.
2. N,N-Dimethylglycine <=> Sarcosine. Reaction R01564 or R01565 or R13028. No gene is listed for this step.
3. Sarcosine <=> Glycine. Sarcosine + H2O + Oxygen <=> Glycine + Formaldehyde + Hydrogen peroxide (R00610, EC 1.5.3.1). Catalysed by sarcosine oxidase / L-pipecolate oxidase: 108848921.
4. Glycine <=> L-Serine. Reaction R00945 (108811258, 108816969, 108818971, 108822376, 108822648, 108822712, 108827826, 108841422, 108842752, 108854898, 130494719, 130497791, 130497920, 130500811, 130506551, 130507820, 130508325), as in step 6 of module M00532.
5. L-Serine <=> Pyruvate. L-Serine <=> Pyruvate + Ammonia (R00220, EC 4.3.1.19). Catalysed by threonine dehydratase: 108805724, 108805988, 108839035, 108862459.

Melatonin biosynthesis, plants, tryptophan => serotonin => melatonin (module M00936, partly present)
1. L-Tryptophan <=> Tryptamine. L-Tryptophan <=> Tryptamine + CO2 (R00685, EC 4.1.1.105, 4.1.1.28). Catalysed by aromatic-L-amino-acid/L-tryptophan decarboxylase: 108807212, 108810635, 108823578, 108823579, 108833165, 108834205.
2. Tryptamine <=> Serotonin. Reaction R12659. No gene is listed for this step.
3. Serotonin <=> N-Acetylserotonin. Acetyl-CoA + Serotonin <=> CoA + N-Acetylserotonin (R02911, EC 2.3.1.87). Catalysed by aralkylamine N-acetyltransferase: 108819205, 108862864, 130503606.
4. N-Acetylserotonin <=> Melatonin. S-Adenosyl-L-methionine + N-Acetylserotonin <=> S-Adenosyl-L-homocysteine + Melatonin (R03130, EC 2.1.1.4). Catalysed by caffeic acid 3-O-methyltransferase / acetylserotonin O-methyltransferase / flavone 3'-O-methyltransferase: 108840420, 108842003, 108847745, 108849034, 108855334, 108855432, 130500633, 130507220; acetylserotonin O-methyltransferase, plant: 108819451, 108819901, 108820751, 108821379, 108849928.

GPI-anchor remodeling (module M00983, partly present)
1. C22970 <=> C22971. C22970 + H2O <=> C22971 + Hexadecanoic acid (R13398, EC 3.-.-.-). Catalysed by GPI inositol-deacylase: 108855104.
2. C22971 <=> C22963. C22971 + H2O <=> C22963 + Ethanolamine phosphate (R13399, EC 3.1.-.-). Catalysed by ethanolamine phosphate phosphodiesterase: 108818872.
3. C22963 <=> C22964. C22963 + H2O <=> C22964 + Unsaturated fatty acid (R13394, EC 3.1.1.-). Catalysed by post-GPI attachment to proteins factor 3: 108812506, 108831726, 108836882, 108863502, 130502190.
4. C22964 <=> C22965. Reaction R13396. No gene is listed for this step.

Phosphatidylcholine (PC) biosynthesis, choline => PC (module M00090, partly present)
1. Choline <=> Choline phosphate. ATP + Choline <=> ADP + Choline phosphate (R01021, EC 2.7.1.32). Catalysed by choline/ethanolamine kinase: 108817417, 108823342, 108823450, 108833209.
2. Choline phosphate <=> CDP-choline. CTP + Choline phosphate <=> Diphosphate + CDP-choline (R01890, EC 2.7.7.15). Catalysed by choline-phosphate cytidylyltransferase: 108806050, 108816582, 108838356, 108840296, 108846791, 108857042.
3. CDP-choline <=> Phosphatidylcholine. Reaction R01321. No gene is listed for this step.

Phosphatidylethanolamine (PE) biosynthesis, PA => PS => PE (module M00093, partly present)
1. Phosphatidate <=> CDP-diacylglycerol. CTP + Phosphatidate <=> Diphosphate + CDP-diacylglycerol (R01799, EC 2.7.7.41). Catalysed by phosphatidate cytidylyltransferase: 108819971, 108823369, 108843241, 108847740, 108857264, 130505630, 130508071, 130508985.
2. CDP-diacylglycerol <=> Phosphatidylserine. Reaction R01800. No gene is listed for this step.
3. Phosphatidylserine <=> Phosphatidylethanolamine. Phosphatidylserine <=> Phosphatidylethanolamine + CO2 (R02055, EC 4.1.1.65). Catalysed by phosphatidylserine decarboxylase: 108818165, 108828376, 108842187, 130508047.

Glycogen degradation, glycogen => glucose-6P (module M00855, partly present)
1. Starch <=> D-Glucose 1-phosphate. Starch + Orthophosphate <=> Amylose + D-Glucose 1-phosphate (R02111, EC 2.4.1.1). Catalysed by glycogen phosphorylase: 108812365, 108812369, 108855288, 130502503; 4-alpha-glucanotransferase: 108812098, 108827968.
2. D-Glucose 1-phosphate <=> D-Glucose 6-phosphate (R08639, EC 5.4.2.2). Catalysed by phosphoglucomutase: 108813230, 108822094, 108822590, 108828634, 130504324, 130506558, 130506835.

Flavanone biosynthesis, p-coumaroyl-CoA => liquiritigenin (module M00940, partly present)
1. p-Coumaroyl-CoA <=> Isoliquiritigenin. p-Coumaroyl-CoA + 3 Malonyl-CoA + NADPH + H+ <=> Isoliquiritigenin + 4 CoA + 3 CO2 + NADP+ + H2O (R06568, EC 2.3.1.170). Catalysed by chalcone synthase: 108818381, 108833356, 108843267, 108847407.
2. Isoliquiritigenin <=> Liquiritigenin (R06556, EC 5.5.1.6). Catalysed by chalcone isomerase: 108814137, 108830048, 108862091.

Further reactions
- trans-Hex-2-enoyl-CoA <=> Hexanoyl-CoA. trans-Hex-2-enoyl-CoA + NADPH + H+ <=> Hexanoyl-CoA + NADP+ (R06985, EC 1.3.1.38). Catalysed by mitochondrial enoyl-[acyl-carrier protein] reductase / trans-2-enoyl-CoA reductase: 108824024.
- trans-Oct-2-enoyl-CoA <=> Octanoyl-CoA. Octanoyl-CoA + NADP+ <=> trans-Oct-2-enoyl-CoA + NADPH + H+ (R03776, EC 1.3.1.38). Catalysed by mitochondrial enoyl-[acyl-carrier protein] reductase / trans-2-enoyl-CoA reductase: 108824024.
- trans-Dec-2-enoyl-CoA <=> Decanoyl-CoA. Decanoyl-CoA + NADP+ <=> trans-Dec-2-enoyl-CoA + NADPH + H+ (R04753, EC 1.3.1.38). Catalysed by mitochondrial enoyl-[acyl-carrier protein] reductase / trans-2-enoyl-CoA reductase: 108824024.
- 2-trans-Dodecenoyl-CoA <=> Lauroyl-CoA. Lauroyl-CoA + NADP+ <=> 2-trans-Dodecenoyl-CoA + NADPH + H+ (R03856, EC 1.3.1.38). Catalysed by mitochondrial enoyl-[acyl-carrier protein] reductase / trans-2-enoyl-CoA reductase: 108824024.
- trans-Tetradec-2-enoyl-CoA <=> Tetradecanoyl-CoA. Tetradecanoyl-CoA + NADP+ <=> trans-Tetradec-2-enoyl-CoA + NADPH + H+ (R03989, EC 1.3.1.38). Catalysed by mitochondrial enoyl-[acyl-carrier protein] reductase / trans-2-enoyl-CoA reductase: 108824024.
- trans-Hexadec-2-enoyl-CoA <=> Palmitoyl-CoA. Palmitoyl-CoA + NADP+ <=> trans-Hexadec-2-enoyl-CoA + NADPH + H+ (R01278, EC 1.3.1.38). Catalysed by mitochondrial enoyl-[acyl-carrier protein] reductase / trans-2-enoyl-CoA reductase: 108824024.
- Zymosterol <=> Fecosterol. S-Adenosyl-L-methionine + Zymosterol <=> S-Adenosyl-L-homocysteine + Fecosterol (R04427, EC 2.1.1.41). Catalysed by sterol 24-C-methyltransferase: 108839810, 108844631.
- Succinate semialdehyde <=> 4-Hydroxybutanoic acid. 4-Hydroxybutanoic acid + NADP+ <=> Succinate semialdehyde + H+ + NADPH (R09281, EC 1.1.1.-). Catalysed by glyoxylate/succinic semialdehyde reductase: 108835198.
- Vindoline + Catharanthine <=> 3',4'-Anhydrovinblastine (R05858). Catalysed by peroxidase PRX1: 108828655.
- Citrate <=> Acetyl-CoA. ATP + Citrate + CoA <=> ADP + Orthophosphate + Acetyl-CoA + Oxaloacetate (R00352, EC 2.3.3.8). Catalysed by ATP citrate (pro-S)-lyase: 108813884, 108822495, 108826767, 108828230.
- 2-Oxoglutarate <=> L-Glutamate. L-Glutamate + NADP+ + H2O <=> 2-Oxoglutarate + Ammonia + NADPH + H+ (R00248, EC 1.4.1.3, 1.4.1.4). Catalysed by glutamate dehydrogenase (NAD(P)+): 108809790, 108814146, 108816395, 108826041, 108843703, 108847509, 130501033; glutamate dehydrogenase (NADP+): 108820642.
- Isopentenyl phosphate <=> Isopentenyl diphosphate. ATP + Isopentenyl phosphate <=> ADP + Isopentenyl diphosphate (R10093, EC 2.7.4.26). Catalysed by isopentenyl phosphate kinase: 108813740.
- Dodecanoyl-[acyl-carrier protein] <=> Dodecanoic acid. Dodecanoyl-[acyl-carrier protein] + H2O <=> Acyl-carrier protein + Dodecanoic acid (R04014, EC 3.1.2.14, 3.1.2.21). Catalysed by fatty acyl-ACP thioesterase B: 108805233, 108823083, 108861314, 130509222.
- (+)-Pinoresinol <=> Lariciresinol. Lariciresinol + NADP+ <=> (+)-Pinoresinol + NADPH + H+ (R10225, EC 1.23.1.1). Catalysed by pinoresinol/lariciresinol reductase: 108856438, 108856439, 108856515.
- Lariciresinol <=> Secoisolariciresinol. Secoisolariciresinol + NADP+ <=> Lariciresinol + NADPH + H+ (R10226, EC 1.23.1.2). Catalysed by pinoresinol/lariciresinol reductase: 108856438, 108856439, 108856515.
- Xylitol <=> D-Xylulose. Xylitol + NAD+ <=> D-Xylulose + NADH + H+ (R01896, EC 1.1.1.14). Catalysed by L-iditol 2-dehydrogenase: 108827776.
- D-Xylulose <=> D-Xylulose 5-phosphate. ATP + D-Xylulose <=> ADP + D-Xylulose 5-phosphate (R01639, EC 2.7.1.17). Catalysed by xylulokinase: 108811790.
- (GlcNAc)3 (Man)5 (Asn)1 <=> (GlcNAc)3 (Man)3 (Asn)1. G00013 + 2 H2O <=> G00014 + 2 alpha-D-Mannose (R05984, EC 3.2.1.114). Catalysed by alpha-mannosidase II: 108842391, 108847660.
- (GlcNAc)3 (Man)3 (Asn)1 <=> (GlcNAc)4 (Man)3 (Asn)1. UDP-N-acetyl-D-glucosamine + G00014 <=> UDP + G00015 (R05985, EC 2.4.1.143). Catalysed by alpha-1,6-mannosyl-glycoprotein beta-1,2-N-acetylglucosaminyltransferase: 108856140, 108863470.
- (GlcNAc)4 (Man)3 (Asn)1 <=> (GlcNAc)5 (Man)3 (Asn)1. UDP-N-acetyl-D-glucosamine + G00015 <=> UDP + G00019 (R05986, EC 2.4.1.144). Catalysed by beta-1,4-mannosyl-glycoprotein beta-1,4-N-acetylglucosaminyltransferase: 108809070, 108814790, 108818213, 108823388, 108837157, 108839342, 108855704.
- Heparan sulfate <=> (GlcA)2 (GlcN)1 (GlcNAc)1 (LIdoA)1 (S)4. Heparan sulfate + H2O <=> Heparan sulfate + G13034 (R07811, EC 3.2.1.166). Catalysed by heparanase: 108805374, 108805377, 108818286, 108822215, 108822216, 130498872, 130499783.
- (GlcA)2 (GlcN)1 (GlcNAc)1 (S)2 <=> (GlcA)2 (GlcNAc)2 (S)2. Acetyl-CoA + G13037 <=> CoA + G13038 (R07815, EC 2.3.1.78). Catalysed by heparan-alpha-glucosaminide N-acetyltransferase: 108805579, 108835754, 108852112.
- (GlcA)2 (GlcNAc)2 (S)2 <=> (GlcA)2 (GlcNAc)1 (S)2. G13038 + H2O <=> G13039 + N-Acetyl-D-glucosamine (R07816, EC 3.2.1.50). Catalysed by alpha-N-acetylglucosaminidase: 108834197.
- 5-Carboxy-2-pentenoyl-CoA <=> (3S)-3-Hydroxyadipyl-CoA. 5-Carboxy-2-pentenoyl-CoA + H2O <=> (3S)-3-Hydroxyadipyl-CoA (R06942, EC 4.2.1.17). Catalysed by enoyl-CoA hydratase: 108848723, 108848725.
- (3S)-3-Hydroxyadipyl-CoA <=> 3-Oxoadipyl-CoA. (3S)-3-Hydroxyadipyl-CoA + NAD+ <=> 3-Oxoadipyl-CoA + NADH + H+ (R06941, EC 1.1.1.157). Catalysed by 3-hydroxybutyryl-CoA dehydrogenase: 108856791.
- 3,4-Dihydroxy-L-phenylalanine <=> 4,5-seco-Dopa. 3,4-Dihydroxy-L-phenylalanine + Oxygen <=> 4,5-seco-Dopa (R08836, EC 1.13.11.-). Catalysed by 4,5-DOPA dioxygenase extradiol: 108814336, 108822224, 130498509.
- (2S,3R)-3-Hydroxybutane-1,2,3-tricarboxylate <=> Succinate. (2S,3R)-3-Hydroxybutane-1,2,3-tricarboxylate <=> Pyruvate + Succinate (R00409, EC 4.1.3.30). Catalysed by isocitrate/methylisocitrate lyase: 108829373, 108860098, 130496782.
- Oxaloacetate <=> Phosphoenolpyruvate. ATP + Oxaloacetate <=> ADP + Phosphoenolpyruvate + CO2 (R00341, EC 4.1.1.49). Catalysed by phosphoenolpyruvate carboxykinase (ATP): 108806755, 108841419, 108849902, 108856709, 130502655, 130508323.
- N-Acetyl-L-citrulline <=> L-Citrulline. N-Acetyl-L-citrulline + H2O <=> Acetate + L-Citrulline (R09107, EC 3.5.1.16). Catalysed by acetylornithine deacetylase: 108854725, 130510747.
- Indoleglycerol phosphate <=> Indole. Indoleglycerol phosphate <=> Indole + D-Glyceraldehyde 3-phosphate (R02340, EC 4.2.1.20). Catalysed by tryptophan synthase alpha chain: 108823429, 108862362; tryptophan synthase beta chain: 108821080, 108823654, 108849526, 108849705; tryptophan synthase beta chain: 108848641.
- Acetate <=> Acetyl-CoA. ATP + Acetate + CoA <=> AMP + Diphosphate + Acetyl-CoA (R00235, EC 6.2.1.1). Catalysed by acetyl-CoA synthetase: 108849181; acetate/butyrate---CoA ligase: 108834635.
- Formate + Tetrahydrofolate <=> 10-Formyltetrahydrofolate. Tetrahydrofolate + Formate + ATP <=> ADP + Orthophosphate + 10-Formyltetrahydrofolate (R00943, EC 6.3.4.3). Catalysed by formate--tetrahydrofolate ligase: 108808534, 108834678.
- 5,10-Methylenetetrahydrofolate <=> 5-Methyltetrahydrofolate. 5-Methyltetrahydrofolate + NAD+ <=> 5,10-Methylenetetrahydrofolate + NADH + H+ (R07168, EC 1.5.1.54). Catalysed by methylenetetrahydrofolate reductase (NADH): 108817383, 108832871, 108853890, 108861678.
- 2-Oxo-3-hydroxy-4-phosphobutanoate <=> O-Phospho-4-hydroxy-L-threonine. O-Phospho-4-hydroxy-L-threonine + 2-Oxoglutarate <=> 2-Oxo-3-hydroxy-4-phosphobutanoate + L-Glutamate (R05085, EC 2.6.1.52). Catalysed by phosphoserine aminotransferase: 108819320, 108821612, 108828739.
- Pyridoxine phosphate <=> Pyridoxal phosphate. Pyridoxine phosphate + Oxygen <=> Hydrogen peroxide + Pyridoxal phosphate (R00278, EC 1.4.3.5). Catalysed by pyridoxamine 5'-phosphate oxidase: 108824098, 108855551, 108857300, 130511992.
- D-Glyceraldehyde 3-phosphate <=> 3-Phospho-D-glycerate. D-Glyceraldehyde 3-phosphate + NADP+ + H2O <=> 3-Phospho-D-glycerate + NADPH + H+ (R01058, EC 1.2.1.9). Catalysed by glyceraldehyde-3-phosphate dehydrogenase (NADP+): 108848320.
- Tryptamine + Secologanin <=> 3-alpha(S)-Strictosidine. 3-alpha(S)-Strictosidine + H2O <=> Tryptamine + Secologanin (R03738, EC 3.5.99.13). Catalysed by strictosidine synthase: 108816729, 108816754, 108816770, 108817529, 108824205, 108840604, 108840993, 108858470.
- 2-trans,6-trans-Farnesal <=> Farnesoic acid. 2-trans,6-trans-Farnesal + NAD+ + H2O <=> Farnesoic acid + NADH + H+ (R08146, EC 1.2.1.3). Catalysed by aldehyde dehydrogenase (NAD+): 108813150, 108819307, 108820674, 108821224, 108822843, 108827335, 108831009, 108833038, 108837228, 108841804, 108849649, 108857728, 108863419, 130501398, 130508412.
- Carbamoyl phosphate <=> N-Carbamoyl-L-aspartate. Carbamoyl phosphate + L-Aspartate <=> Orthophosphate + N-Carbamoyl-L-aspartate (R01397, EC 2.1.3.2). Catalysed by aspartate carbamoyltransferase catalytic subunit: 108861418.
- N-Carbamoyl-L-aspartate <=> (S)-Dihydroorotate. (S)-Dihydroorotate + H2O <=> N-Carbamoyl-L-aspartate (R01993, EC 3.5.2.3). Catalysed by dihydroorotase: 108816399, 108849410, 108849423, 130511717.
- (S)-Dihydroorotate <=> Orotate. (S)-Dihydroorotate + Quinone <=> Orotate + Hydroquinone (R01868, EC 1.3.5.2). Catalysed by dihydroorotate dehydrogenase: 108825259, 108827957, 108854947.
- Orotate + 5-Phospho-alpha-D-ribose 1-diphosphate <=> Orotidine 5'-phosphate. Orotidine 5'-phosphate + Diphosphate <=> Orotate + 5-Phospho-alpha-D-ribose 1-diphosphate (R01870, EC 2.4.2.10). Catalysed by uridine monophosphate synthetase: 108848270, 108860308, 130510705.
- Orotidine 5'-phosphate <=> UMP. Orotidine 5'-phosphate <=> UMP + CO2 (R00965, EC 4.1.1.23). Catalysed by uridine monophosphate synthetase: 108848270, 108860308, 130510705.
- Starch <=> Maltodextrin. Starch + n H2O <=> (n+1) Maltodextrin (R11261, EC 3.2.1.68). Catalysed by isoamylase: 108813481, 108815099, 108843922, 130508165, 130509876.
- L-Threonine <=> 2-Oxobutanoate. L-Threonine <=> 2-Oxobutanoate + Ammonia (R00996, EC 4.3.1.19). Catalysed by threonine dehydratase: 108805724, 108805988, 108839035, 108862459.
- L-Tyrosine <=> Tyramine. L-Tyrosine <=> Tyramine + CO2 (R00736, EC 4.1.1.25, 4.1.1.28). Catalysed by tyrosine decarboxylase: 108840444; aromatic-L-amino-acid/L-tryptophan decarboxylase: 108807212, 108810635, 108823578, 108823579, 108833165, 108834205.
- (2R)-3-Sulfolactate <=> 3-Sulfopyruvate. (2R)-3-Sulfolactate + NAD+ <=> 3-Sulfopyruvate + NADH + H+ (R07136, EC 1.1.1.37). Catalysed by malate dehydrogenase: 108819428, 108828185, 108828327, 108832452, 108858754, 108858764, 130505786; malate dehydrogenase: 108813294, 108818532, 108822930, 108833761, 108842356, 108855905, 108859076.
- L-Arginine <=> L-Ornithine + Urea. L-Arginine + H2O <=> L-Ornithine + Urea (R00551, EC 3.5.3.1). Catalysed by arginase: 108844398, 130501838.
- O-Phospho-L-homoserine <=> L-Threonine. O-Phospho-L-homoserine + H2O <=> L-Threonine + Orthophosphate (R01466, EC 4.2.3.1). Catalysed by threonine synthase: 108820002, 108822547, 108824319, 108842320, 130506619.
- 8-Amino-7-(carboxyamino)nonanoate <=> Dethiobiotin. 8-Amino-7-(carboxyamino)nonanoate + ATP <=> Dethiobiotin + ADP + Orthophosphate (R12934, EC 6.3.3.3). Catalysed by bifunctional dethiobiotin synthetase / spermidine---8-amino-7-oxononanoate transaminase: 108828750.
- N-Acetyl-alpha-D-galactosamine 1-phosphate <=> UDP-N-acetyl-D-galactosamine. UTP + N-Acetyl-alpha-D-galactosamine 1-phosphate <=> Diphosphate + UDP-N-acetyl-D-galactosamine (R10183, EC 2.7.7.83). Catalysed by UDP-N-acetylglucosamine/UDP-N-acetylgalactosamine diphosphorylase: 108812910, 108820838, 108829879.
- Testosterone <=> Dihydrotestosterone. Dihydrotestosterone + NADP+ <=> Testosterone + NADPH + H+ (R02497, EC 1.3.1.22). Catalysed by 3-oxo-5-alpha-steroid 4-dehydrogenase 3 / polyprenol reductase: 108809075, 108825107.
- 1D-myo-Inositol 1,3,4,5-tetrakisphosphate <=> 1D-myo-Inositol 1,3,4-trisphosphate. 1D-myo-Inositol 1,3,4,5-tetrakisphosphate + H2O <=> 1D-myo-Inositol 1,3,4-trisphosphate + Orthophosphate (R03430, EC 3.1.3.56). Catalysed by type I inositol polyphosphate 5-phosphatase IP5P1/2: 108831900, 108843671, 108848999, 108856768.
- 1D-myo-Inositol 1,3,4-trisphosphate <=> D-myo-Inositol 3,4-bisphosphate. 1D-myo-Inositol 1,3,4-trisphosphate + H2O <=> D-myo-Inositol 3,4-bisphosphate + Orthophosphate (R03427, EC 3.1.3.57). Catalysed by 3'(2'), 5'-bisphosphate nucleotidase / inositol polyphosphate 1-phosphatase: 108813390, 108827480, 108838778, 108857639, 108859126.
- 1D-myo-Inositol 3-phosphate <=> myo-Inositol. 1D-myo-Inositol 3-phosphate + H2O <=> myo-Inositol + Orthophosphate (R01187, EC 3.1.3.25). Catalysed by myo-inositol-1(or 4)-monophosphatase: 108862871; inositol-phosphate phosphatase / L-galactose 1-phosphate phosphatase: 108835903, 108860365, 108863576; inositol-phosphate phosphatase / L-galactose 1-phosphate phosphatase / histidinol-phosphatase: 108834826, 130498826.
- L-Arginine <=> Agmatine. L-Arginine <=> Agmatine + CO2 (R00566, EC 4.1.1.19). Catalysed by arginine decarboxylase: 108812634, 108822464, 108843214, 108854435, 130503723, 130508385.
- N4-Acetylaminobutanal <=> 4-Acetamidobutanoate. N4-Acetylaminobutanal + NAD+ + H2O <=> 4-Acetamidobutanoate + NADH + H+ (R05050, EC 1.2.1.3). Catalysed by aldehyde dehydrogenase (NAD+): 108813150, 108819307, 108820674, 108821224, 108822843, 108827335, 108831009, 108833038, 108837228, 108841804, 108849649, 108857728, 108863419, 130501398, 130508412; aldehyde dehydrogenase family 7 member A1: 108822442, 130498569.
- 5-Hydroxy-L-tryptophan <=> Serotonin. 5-Hydroxy-L-tryptophan <=> Serotonin + CO2 (R02701, EC 4.1.1.28). Catalysed by aromatic-L-amino-acid/L-tryptophan decarboxylase: 108807212, 108810635, 108823578, 108823579, 108833165, 108834205.
- 3,4-Dihydroxy-L-phenylalanine <=> Dopamine. 3,4-Dihydroxy-L-phenylalanine <=> Dopamine + CO2 (R02080, EC 4.1.1.25, 4.1.1.28). Catalysed by tyrosine decarboxylase: 108840444; aromatic-L-amino-acid/L-tryptophan decarboxylase: 108807212, 108810635, 108823578, 108823579, 108833165, 108834205.
- Adenylyl sulfate <=> 3'-Phosphoadenylyl sulfate. ATP + Adenylyl sulfate <=> ADP + 3'-Phosphoadenylyl sulfate (R00509, EC 2.7.1.25). Catalysed by adenylylsulfate kinase: 108821521, 108828428, 108830734, 108855675, 108856684, 108859305, 108859543, 130511891; 3'-phosphoadenosine 5'-phosphosulfate synthase: 108814520, 108820955, 108830873, 108835579, 108843026, 108854410, 108862542.
- 2,5-Dioxopentanoate <=> 2-Oxoglutarate. 2,5-Dioxopentanoate + NADP+ + H2O <=> 2-Oxoglutarate + NADPH + H+ (R00264, EC 1.2.1.3). Catalysed by aldehyde dehydrogenase (NAD+): 108813150, 108819307, 108820674, 108821224, 108822843, 108827335, 108831009, 108833038, 108837228, 108841804, 108849649, 108857728, 108863419, 130501398, 130508412.
- GMP <=> Guanosine. GMP + H2O <=> Guanosine + Orthophosphate (R01227, EC 3.1.3.5). Catalysed by 5'/3'-nucleotidase: 108817432, 108822888, 108823965, 108824561, 108839386, 108843101, 130498877.
- Canthaxanthin <=> Phoenicoxanthin. Canthaxanthin + 2 Reduced ferredoxin + H+ + Oxygen <=> Phoenicoxanthin + 2 Oxidized ferredoxin + H2O (R07568, EC 1.14.15.24). Catalysed by beta-carotene 3-hydroxylase: 108833660, 108849035, 108849036.
- Phoenicoxanthin <=> Astaxanthin. Phoenicoxanthin + 2 Reduced ferredoxin + H+ + Oxygen <=> Astaxanthin + 2 Oxidized ferredoxin + H2O (R07572, EC 1.14.15.24). Catalysed by beta-carotene 3-hydroxylase: 108833660, 108849035, 108849036.
- L-Arogenate <=> L-Tyrosine. L-Arogenate + NADP+ <=> L-Tyrosine + CO2 + NADPH + H+ (R00733, EC 1.3.1.78). Catalysed by arogenate dehydrogenase (NADP+), plant: 108811778, 108847856, 108857986.
- alpha-D-Glucose 6-phosphate <=> D-Glucose 1-phosphate. D-Glucose 1-phosphate <=> alpha-D-Glucose 6-phosphate (R00959, EC 5.4.2.2). Catalysed by phosphoglucomutase: 108813230, 108822094, 108822590, 108828634, 130504324, 130506558, 130506835.
- Phosphatidyl-N-methylethanolamine <=> Phosphatidyl-N-dimethylethanolamine. S-Adenosyl-L-methionine + Phosphatidyl-N-methylethanolamine <=> S-Adenosyl-L-homocysteine + Phosphatidyl-N-dimethylethanolamine (R03424, EC 2.1.1.71). Catalysed by phosphatidyl-N-methylethanolamine N-methyltransferase: 108843528.
- Phosphatidyl-N-dimethylethanolamine <=> Phosphatidylcholine. S-Adenosyl-L-methionine + Phosphatidyl-N-dimethylethanolamine <=> S-Adenosyl-L-homocysteine + Phosphatidylcholine (R01320, EC 2.1.1.71). Catalysed by phosphatidyl-N-methylethanolamine N-methyltransferase: 108843528.
- L-Glutamate 5-semialdehyde <=> L-Glutamate. L-Glutamate 5-semialdehyde + NADP+ + H2O <=> L-Glutamate + NADPH + H+ (R13148, EC 1.2.1.88). Catalysed by 1-pyrroline-5-carboxylate dehydrogenase: 108862389, 108862390.
- N-Acetyl-D-glucosamine <=> N-Acetyl-D-glucosamine 6-phosphate. ATP + N-Acetyl-D-glucosamine <=> ADP + N-Acetyl-D-glucosamine 6-phosphate (R01201, EC 2.7.1.59). Catalysed by N-acetylglucosamine kinase: 108839405.
- D-Mannose <=> D-Mannose 6-phosphate. ATP + D-Mannose <=> ADP + D-Mannose 6-phosphate (R01326, EC 2.7.1.1). Catalysed by hexokinase: 108805526, 108813374, 108813963, 108823542, 108841414, 108856432, 108862834, 130499403.
- Lactosylceramide <=> Globotriaosylceramide. UDP-D-galactose + Lactosylceramide <=> UDP + Globotriaosylceramide (R05960, EC 2.4.1.228). Catalysed by lactosylceramide 4-alpha-galactosyltransferase: 108807329, 108807593, 108809947, 108809965, 108810169, 108810529, 108818126, 108826946, 108834240, 108850990, 108861212, 130496596.
- UDP-glucuronate <=> UDP-D-galacturonate (R01385, EC 5.1.3.6). Catalysed by UDP-glucuronate 4-epimerase: 108812794, 108826938, 108827822, 108847748, 108854601, 108862792, 108863196, 130501236, 130501760, 130504123, 130505358.
- Hexadecanoic acid <=> Palmitoyl-CoA. ATP + Hexadecanoic acid + CoA <=> AMP + Palmitoyl-CoA + Diphosphate (R01280, EC 6.2.1.3). Catalysed by long-chain-fatty-acid---CoA ligase: 108808875, 108810326, 108818117, 108826069, 108827671, 108829859, 108836505, 108842024, 108849224, 108849861, 108855602, 108856250, 108862226, 108862355, 108862942, 108863114, 130497866, 130512905.
